AGORA2 Escherichia coli IAI39: Reactions with no subsystem
Organism: Escherichia coli IAI39
41 reactions and 16 genes.

1. ATP synthase (four protons for one ATP), periplasmatic
   ADP [cytosol] + 4 H+ [periplasm] + phosphate [cytosol] -> ATP [cytosol] + H2O [cytosol] + 3 H+ [cytosol]

2. cytochrome oxidase bd (ubiquinol-8: 2 protons), periplasmatic
   2 H+ [cytosol] + 0.5 O2 [cytosol] + Ubiquinol-8 [cytosol] -> H2O [cytosol] + 2 H+ [periplasm] + Ubiquinone-8 [cytosol]

3. formate dehydrogenase (quinone-8: 2 protons), periplasmatic
   Formate [cytosol] + 3 H+ [cytosol] + Ubiquinone-8 [cytosol] -> CO2 [cytosol] + 2 H+ [periplasm] + Ubiquinol-8 [cytosol]

4. FMNH2-dependent monooxygenase, EC 1.14.14.5
   Reduced FMN + Isethionic acid + O2 -> FMN + glycolaldehyde + H2O + H+ + Sulfite  (cytosol)
   Genes: YP_002408175.1 or ECIAI39_2212

5. FMNH2-dependent monooxygenase (methanesulfonate), EC 1.14.14.34, 1.14.14.5, 1.14.14.
   Reduced FMN + methanesulfonate + O2 -> formaldehyde + FMN + H2O + H+ + Sulfite  (cytosol)
   Genes: YP_002408175.1 or ECIAI39_2212

6. FMNH2-dependent monooxygenase (ethanesulfonate)
   ethanesulfonate + Reduced FMN + O2 -> Acetaldehyde + FMN + H2O + H+ + Sulfite  (cytosol)
   Genes: ECIAI39_2212 or YP_002408175.1

7. FMNH2-dependent monooxygenase (butanesulfonate), EC 1.14.14.5
   butanesulfonate + Reduced FMN + O2 -> Butanal + FMN + H2O + H+ + Sulfite  (cytosol)
   Genes: ECIAI39_2212 or YP_002408175.1

8. FMN-dependent monooxygenase (hexanesulfonate)
   Reduced FMN + hexanesulfonate + O2 -> FMN + H2O + H+ + hexanal + Sulfite  (cytosol)
   Genes: YP_002408175.1 or ECIAI39_2212

9. FMNH2-dependent monooxygenase (sulfoacetate)
   Reduced FMN + O2 + sulfoacetate -> FMN + glyoxylate + H2O + H+ + Sulfite  (cytosol)
   Genes: YP_002408175.1 or ECIAI39_2212

10. Fe2 NAD oxidoreductase
   2 Fe2+ + H+ + NAD+ <-> 2 Fe3+ + NADH  (cytosol)
   Genes: ECIAI39_0790

11. bio1
   0.0030965 10-Formyltetrahydrofolate + 0.0030965 2-Demethylmenaquinone 8 + 0.0030965 5-Methyltetrahydrofolate + 0.0030965 acyl carrier protein + 0.025011 Peptidoglycan polymer (n subunits) + 0.0030965 Adenosylcobalamin + 0.42793 L-alanine + 0.0030965 S-Adenosyl-L-methionine + 0.2467 L-arginine + 0.20083 L-asparagine + 0.20083 L-aspartate + 40.1102 ATP + 0.0030965 calcium(2+) + 0.0030965 Chloride + 0.010648 cardiolipin (tetraoctadecanoyl, n-C18:0) + 0.010648 cardiolipin (14-methyl-hexadecanoyl, anteiso-C17) + 0.010648 cardiolipin (15-methyl-hexadecanoyl, iso-C17) + 0.0030965 CoA + 0.0030965 Co2+ + 0.025011 core oligosaccharide lipid A + 0.084104 CTP + 0.0030965 Cu2+ + 0.076147 L-cysteine + 0.015828 dATP + 0.016213 dCTP + 0.016213 dGTP + DNA replication + 0.02504 dTDP-L-rhamnose + 0.015828 dTTP + 0.0030965 FAD + 0.0030965 Fe2+ + 0.0030965 Fe3+ + 0.21909 L-glutamine + 0.21909 L-glutamate + 0.50987 Glycine + 0.0030965 Reduced glutathione + 0.13541 GTP + 35.5403 H2O + 0.079264 L-histidine + 0.2418 L-isoleucine + 0.0030965 potassium + 0.02504 KDO(2)-lipid IV(A) with laurate + 0.37539 L-leucine + 0.28544 L-lysine + 0.1278 L-methionine + 0.0030965 magnesium + 0.0030965 Mn2+ + 0.0030965 Menaquinone 8 + 0.0030965 NAD+ + 0.0030965 NADP+ + 0.010648 phosphatidylethanolamine (dioctadecanoyl, n-C18:0) + 0.010648 Phosphatidylethanolamine (14-methyl-hexadecanoyl, anteiso-C17) + 0.010648 Phosphatidylethanolamine (15-methyl-hexadecanoyl, iso-C17) + 0.010648 Phosphatidylglycerol (dioctadecanoyl, n-C18:0) + 0.010648 Phosphatidylglycerol (14-methyl-hexadecanoyl, anteiso-C17) + 0.010648 Phosphatidylglycerol (15-methyl-hexadecanoyl, iso-C17) + 0.15452 L-phenylalanine + 0.0030965 Protoheme + 0.18435 L-proline + Protein biosynthesis + 0.0030965 Putrescine + 0.0030965 Pyridoxal 5-phosphate + 0.0030965 Ubiquinone-8 + 0.0030965 Riboflavin + RNA transcription + 0.17946 L-serine + 0.0030965 Siroheme + 0.0030965 sulfate + 0.0030965 Spermidine + 0.0030965 5,6,7,8-Tetrahydrofolate + 0.0030965 Thiamine diphosphate + 0.21107 L-threonine + 0.047202 L-tryptophan + 0.12068 L-tyrosine + 0.025011 Undecaprenyl diphosphate + 0.090832 UTP + 0.35223 L-valine + 0.0030965 Zinc -> 0.025011 Peptidoglycan polymer (n-1 subunits) + 40 ADP + 0.0030965 apoprotein + Produced biomass + 0.0030965 Cobinamide + 0.0030965 5,6-Dimethylbenzimidazole + 40 H+ + 39.9969 phosphate + 0.4846 Diphosphate  (cytosol)

12. flavin reductase (NAD), EC 1.5.1.36, 1.5.1.41
   H+ + NADH + Riboflavin -> NAD+ + Reduced riboflavin  (cytosol)
   Genes: ECIAI39_0494

13. frdo, EC 1.18.1.2
   Reduced ferredoxin + NADP+ -> Oxidized ferredoxin + H+ + NADPH  (cytosol)
   Genes: ECIAI39_3072

14. hydrogen:ferredoxin oxidoreductase, EC 1.12.7.2
   Reduced ferredoxin -> Oxidized ferredoxin + Hydrogen  (cytosol)

15. hydrogenase (ubiquinone-8: 2 protons), periplasmatic
   Hydrogen [cytosol] + 2 H+ [cytosol] + Ubiquinone-8 [cytosol] -> 2 H+ [periplasm] + Ubiquinol-8 [cytosol]

16. Hydrogenase (menaquinone8: 2 protons), periplasmatic
   Hydrogen [cytosol] + 2 H+ [cytosol] + Menaquinone 8 [cytosol] -> 2 H+ [periplasm] + Menaquinol 8 [cytosol]

17. Cytochrome oxidase, proton pump (Menaquinol), periplasmatic
   4 H+ [cytosol] + Menaquinol 8 [cytosol] + 0.5 O2 [cytosol] -> H2O [cytosol] + 4 H+ [periplasm] + Menaquinone 8 [cytosol]

18. NADH dehydrogenase (menaquinone-8 & 0 protons), EC 1.6.5.3
   H+ + Menaquinone 8 + NADH -> Menaquinol 8 + NAD+  (cytosol)
   Genes: ECIAI39_2051

19. cytochrome oxidase bd (menaquinol-8: 2 protons), periplasmatic
   2 H+ [cytosol] + Menaquinol 8 [cytosol] + 0.5 O2 [cytosol] -> H2O [cytosol] + 2 H+ [periplasm] + Menaquinone 8 [cytosol]

20. Dimethyl sulfoxide reductase (Menaquinol 8), EC 1.8.5.3
   Dimethyl sulfoxide + Menaquinol 8 -> Dimethyl sulfide + H2O + Menaquinone 8  (cytosol)
   Genes: ECIAI39_2252 and ECIAI39_2253 and ECIAI39_2254

21. Dimethyl sulfoxide reductase (Menaquinol), periplasmatic
   Dimethyl sulfoxide [periplasm] + Menaquinol 8 [cytosol] -> Dimethyl sulfide [periplasm] + H2O [periplasm] + Menaquinone 8 [cytosol]

22. Ammonia-forming cytochrome c nitrite reductase, periplasmic (Menaquinol), periplasmatic
   2 H+ [periplasm] + 3 Menaquinol 8 [cytosol] + Nitrite [periplasm] -> 2 H2O [periplasm] + 3 Menaquinone 8 [cytosol] + Ammonium [periplasm]

23. Nitrate reductase (Menaquinol-8), periplasmatic
   2 H+ [cytosol] + Menaquinol 8 [cytosol] + Nitrate [cytosol] -> H2O [cytosol] + 2 H+ [periplasm] + Menaquinone 8 [cytosol] + Nitrite [cytosol]

24. nitrite Reductase (NADH), EC 1.7.1.15
   5 H+ + 3 NADH + Nitrite -> 2 H2O + 3 NAD+ + Ammonium  (cytosol)
   Genes: 585057.6.3985_50.peg

25. Nitrite reductase (NADP), EC 1.7.1.4
   5 H+ + 3 NADPH + Nitrite -> 2 H2O + 3 NADP+ + Ammonium  (cytosol)
   Genes: 585057.6.3985_50.peg

26. Cytochrome c nitrite reductase, EC 1.7.2.2
   6 Ferricytochrome c + 2 H2O + Ammonium <-> 6 Ferrocytochrome C + 8 H+ + Nitrite  (cytosol)
   Genes: ECIAI39_4492

27. Respiratory nitrate reductase, periplasmic (Menaquinol), periplasmatic
   Menaquinol 8 [cytosol] + Nitrate [periplasm] -> H2O [periplasm] + Menaquinone 8 [cytosol] + Nitrite [periplasm]

28. Ammonia-forming cytochrome c nitrite reductase, periplasmic (Ubiquinol), periplasmatic
   2 H+ [periplasm] + Nitrite [periplasm] + 3 Ubiquinol-8 [cytosol] -> 2 H2O [periplasm] + Ammonium [periplasm] + 3 Ubiquinone-8 [cytosol]

29. Trimethylamine N-oxide reductase (menaquinol 8), EC 1.6.6.9
   H+ + Menaquinol 8 + Trimethylamine N-oxide -> H2O + Menaquinone 8 + trimethylamine  (cytosol)
   Genes: ECIAI39_2254 and ECIAI39_2253 and ECIAI39_2252

30. Trimethylamine N-oxide reductase menaquinol 8 (extracellular) irreversible, periplasmatic
   H+ [periplasm] + Menaquinol 8 [cytosol] + Trimethylamine N-oxide [periplasm] -> H2O [periplasm] + Menaquinone 8 [cytosol] + trimethylamine [periplasm]

31. Trimethylamine N-oxide reductase demethylmenaquinol 8 (extracellular), periplasmatic
   2-Demethylmenaquinol 8 [cytosol] + H+ [periplasm] + Trimethylamine N-oxide [periplasm] <-> 2-Demethylmenaquinone 8 [cytosol] + H2O [periplasm] + trimethylamine [periplasm]

32. Hydrogenase (Demethylmenaquinone-8: 2 protons), EC 1.12.99.6
   2-Demethylmenaquinone 8 + Hydrogen -> 2-Demethylmenaquinol 8  (cytosol)
   Genes: (ECIAI39_2174 or ECIAI39_3493) and (ECIAI39_2173 or ECIAI39_3490)

33. Dimethyl sulfoxide reductase (Demethylmenaquinol 8), EC 1.8.5.3
   2-Demethylmenaquinol 8 + Dimethyl sulfoxide -> 2-Demethylmenaquinone 8 + Dimethyl sulfide + H2O  (cytosol)
   Genes: ECIAI39_2254 and ECIAI39_2253 and ECIAI39_2252

34. NADH dehydrogenase (demethylmenaquinone-8 & 0 protons), EC 1.6.5.3
   2-Demethylmenaquinone 8 + H+ + NADH -> 2-Demethylmenaquinol 8 + NAD+  (cytosol)
   Genes: ECIAI39_2051

35. Dimethyl sulfoxide reductase (2-demethylmenaquinone), periplasmatic
   2-Demethylmenaquinol 8 [cytosol] + Dimethyl sulfoxide [periplasm] -> 2-Demethylmenaquinone 8 [cytosol] + Dimethyl sulfide [periplasm] + H2O [periplasm]

36. Trimethylamine N-oxide reductase (demethylmenaquinol 8), EC 1.6.6.9
   2-Demethylmenaquinol 8 + H+ + Trimethylamine N-oxide -> 2-Demethylmenaquinone 8 + H2O + trimethylamine  (cytosol)
   Genes: ECIAI39_2254 and ECIAI39_2253 and ECIAI39_2252

37. NADH dehydrogenase (ubiquinone-8 ), EC 1.6.5.3
   H+ + NADH + Ubiquinone-8 -> NAD+ + Ubiquinol-8  (cytosol)
   Genes: ECIAI39_2051

38. NADH dehydrogenase (ubiquinone-8 & 3.5 protons), periplasmatic
   4.5 H+ [cytosol] + NADH [cytosol] + Ubiquinone-8 [cytosol] -> 3.5 H+ [periplasm] + NAD+ [cytosol] + Ubiquinol-8 [cytosol]

39. Nitrate reductase (Ubiquinol-8), periplasmatic
   2 H+ [cytosol] + Nitrate [cytosol] + Ubiquinol-8 [cytosol] -> H2O [cytosol] + 2 H+ [periplasm] + Nitrite [cytosol] + Ubiquinone-8 [cytosol]

40. Respiratory nitrate reductase, periplasmic (Ubiquinol), periplasmatic
   Nitrate [periplasm] + Ubiquinol-8 [cytosol] -> H2O [periplasm] + Nitrite [periplasm] + Ubiquinone-8 [cytosol]

41. sn-glycerol 3-phosphate:quinone oxidoreductase
   Glycerol 3-phosphate + Chinone <-> Dihydroxyacetone phosphate + Hydroquinone  (cytosol)
   Genes: YP_002409799.1

Genes: ECIAI39_2252, ECIAI39_2253, ECIAI39_2254, YP_002408175.1, ECIAI39_2212, ECIAI39_0790, ECIAI39_0494, ECIAI39_3072, ECIAI39_2174, ECIAI39_3493, ECIAI39_2173, ECIAI39_3490, ECIAI39_2051, 585057.6.3985_50.peg, ECIAI39_4492, YP_002409799.1